Cyanoamino acid metabolism in an organism or community that the file does not name
Subsystem of Model Exported from COBRA Toolbox (emilpaulitz/PCM), a genome-scale metabolic model of an organism or community that the file does not name. It holds 4 reactions.

reaction | equation | compartment | EC | gene rule | PMID
R00485: L-asparagine amidohydrolase | H2O, water + L-Asparagine + 0.447505 prot_standard → Aspartate + Ammonia | chloroplast | 3.5.1.1, 3.5.1.38, 3.5.5.4 | - | -
R01267: L-asparagine hydro-lyase (3-cyanoalanine-forming) | H2O, water + 3-Cyano-L-alanine + 0.447505 prot_standard → L-Asparagine | chloroplast | 3.5.5.4, 4.2.1.65 | - | -
R03524: L-cysteine hydrogen-sulfide-lyase (adding HCN) | Cysteine + Hydrogen cyanide + 0.447505 prot_standard → H+, proton + 3-Cyano-L-alanine + Hydrosulfide | chloroplast | 4.4.1.9 | - | -
R03524_REV: L-cysteine hydrogen-sulfide-lyase (adding HCN) (reversible) | H+, proton + 3-Cyano-L-alanine + Hydrosulfide + 0.447505 prot_standard → Cysteine + Hydrogen cyanide | chloroplast | 4.4.1.9 | - | -